One subsystem of 1069640.6 (emmamglass/ProbioticsAndWomensHealth), a genome-scale metabolic model of Sneathia vaginalis: 10 reactions and 6 genes.
The model file names no subsystems; reactions are grouped by the subsystem or pathway that their identifiers have in BiGG, VMH, KEGG or MetaCyc, so a group may be only a fragment of its pathway.
Identifiers like sns:VC03_01380 are KEGG genes, often of other species, which seem to stand in for this genome's matching genes.

1. 5,6,7,8-Tetrahydrofolate:Nadp+ Oxidoreductase, EC 1.5.1.3
   Folate + 2 NADPH + 2 H+ <=> 2 NADP + Tetrahydrofolate  (cytosol)
   Genes: sns:VC03_01380

2. 5,6,7,8-tetrahydrofolate:NADP+ oxidoreductase, EC 1.5.1.3
   NADP + Tetrahydrofolate <=> NADPH + H+ + Dihydrofolate  (cytosol)
   Genes: sns:VC03_01380

3. Dihydrofolate:NAD+ oxidoreductase, EC 1.5.1.3
   Dihydrofolate + NAD <=> NADH + H+ + Folate  (cytosol)
   Genes: sns:VC03_01380

4. 5,6,7,8-Tetrahydrofolate:NAD+ oxidoreductase, EC 1.5.1.3
   2 NAD + Tetrahydrofolate <=> 2 NADH + 2 H+ + Folate  (cytosol)
   Genes: sns:VC03_01380

5. Dihydrofolate:NADP+ oxidoreductase, EC 1.5.1.3
   NADP + Dihydrofolate <=> NADPH + H+ + Folate  (cytosol)
   Genes: sns:VC03_01380

6. 5,6,7,8-Tetrahydrofolate:NAD+ oxidoreductase, EC 1.5.1.3
   NADH + H+ + Dihydrofolate <=> NAD + Tetrahydrofolate  (cytosol)
   Genes: sns:VC03_01380

7. 10-Formyltetrahydrofolate:L-methionyl-tRNA N-formyltransferase, EC 2.1.2.9
   10-Formyltetrahydrofolate + L-Methionyl-tRNA <=> N-Formylmethionyl-tRNA + H+ + Tetrahydrofolate  (cytosol)
   Genes: tmr:Tmar_0918 or sns:VC03_06285

8. Formate--Tetrahydrofolate Ligase, EC 6.3.4.3
   ATP + Formate + Tetrahydrofolate <=> ADP + Phosphate + 10-Formyltetrahydrofolate  (cytosol)
   Genes: sns:VC03_00800 or asac:ATHSA_0965

9. Methenyltetrahydrofolate Cyclohydrolase, EC 3.5.4.9
   H+ + 10-Formyltetrahydrofolate <=> 5-10-Methenyltetrahydrofolate + H2O  (cytosol)
   Genes: sns:VC03_03570

10. Methylenetetrahydrofolate Dehydrogenase (Nadp+), EC 1.5.1.5
   NADPH + 5-10-Methenyltetrahydrofolate <=> NADP + 5-10-Methylenetetrahydrofolate  (cytosol)
   Genes: sns:VC03_03570

Genes: sns:VC03_01380, tmr:Tmar_0918, sns:VC03_06285, sns:VC03_00800, asac:ATHSA_0965, sns:VC03_03570

Subsystem: One carbon pool by folate